Carbohydrates and related molecules in an organism or community that the file does not name
Subsystem of SRR9205756.asm1 (Gibbons-Lab/2021_microbiome_course_data), a genome-scale metabolic model of an organism or community that the file does not name. It holds 11 reactions and 9 genes.
The model file names no subsystems; reactions are grouped by the subsystem or pathway that their identifiers have in BiGG, VMH, KEGG or MetaCyc, so a group may be only a fragment of its pathway.

- Aminoacetaldehyde C2H5NO + H2O + Nicotinamide adenine dinucleotide => Glycine + 2 H+ + Nicotinamide adenine dinucleotide - reduced in the cytosol. Aldehyde dehydrogenase  aminoacetaldehyde  NAD, no gene assigned.
- L-Arabinose + H+ + Nicotinamide adenine dinucleotide phosphate - reduced <=> L Arabinitol + Nicotinamide adenine dinucleotide phosphate in the cytosol. Arabinose reductase (EC 1.1.1.2, 1.1.1.21), encoded by k141_48_57.
- D Galactarate => 5 Dehydro 4 deoxy D glucarate + H2O in the cytosol. Galactarate dehydratase (EC 4.2.1.42), encoded by k141_82_39.
- 5 Dehydro 4 deoxy D glucarate + H+ => 2 5 Dioxopentanoate + CO2 + H2O in the cytosol. 5 dehydro 4 deoxyglucarate dehydratase, no gene assigned.
- 2 Glyoxylate + H+ => 2 Hydroxy 3 oxopropanoate + CO2 in the cytosol. Glyoxalate carboligase (EC 4.1.1.47), encoded by k141_66_13.
- (R)-Glycerate + Nicotinamide adenine dinucleotide <=> 2 Hydroxy 3 oxopropanoate + H+ + Nicotinamide adenine dinucleotide - reduced in the cytosol. 2 hydroxy 3 oxopropionate reductase  NAD (EC 1.1.1.60), no gene assigned.
- ATP + D Gluconate <=> 6-Phospho-D-gluconate + ADP + H+ in the cytosol. Gluconokinase (EC 2.7.1.12), encoded by k141_64_9.
- 2-Inosose + ATP => ADP + Dihydroxyacetone phosphate + 2 H+ + Malonate semialdehyde in the cytosol. Inositol catabolic reactions  lumped, encoded by k141_108_38 and k141_3_347 and k141_66_13.
- Alpha L Arabinan + 3 H2O => 3 L-Arabinose in the extracellular space. Alpha N arabinofuranosidase, encoded by k141_4_13.
- Beta D glucose 6 phosphate <=> Beta D Glucose 1 phosphate in the cytosol. B phosphoglucomutase (EC 5.4.2.6), encoded by k141_70_279.
- Flavin adenine dinucleotide reduced [cytosol] + 2 H+ [extracellular space] + Menaquinone 7 [cytosol] => Flavin adenine dinucleotide oxidized [cytosol] + 2 H+ [cytosol] + Menaquinol 7 [cytosol]. Succinate dehydrogenase, encoded by k141_3_123.